Pathway: Other glycan degradation - Yersinia pseudotuberculosis IP 32953 (serotype I)
KEGG pathway yps00511
Organism: Yersinia pseudotuberculosis IP 32953 (serotype I) (Prokaryotes > Bacteria > Enterobacteria > Yersinia)
Genes are placed on KEGG's reference pathway by orthology. The organism may not use every step.
Class: Metabolism > Glycan biosynthesis and metabolism

Genes
lacZ (YPTB2415): beta-galactosidase [K01190; EC 3.2.1.23]
YPTB1123: beta-N-acetylhexosaminidase [K12373; EC 3.2.1.52]
